Thiamine metabolism in Lactobacillus gallinarum
Subsystem of Lactobacillus gallinarum strain An115 (Tjmoutinho/Lactobacillus), a genome-scale metabolic model of Lactobacillus gallinarum. It holds 6 reactions and 5 genes.
The model file names no subsystems; reactions are grouped by the subsystem or pathway that their identifiers have in BiGG, VMH, KEGG or MetaCyc, so a group may be only a fragment of its pathway.

reaction | equation | compartment | EC | gene rule | PMID
ATP:thiamine diphosphotransferase | ATP + Thiamin <=> AMP + TPP + H+ | cytosol | 2.7.6.2 | 52242_._7_._peg_._471 | -
ATP:thiamin-phosphate phosphotransferase | ATP + H+ + Thiamine phosphate <=> ADP + TPP | cytosol | 2.7.4.16 | 52242_._7_._peg_._1739 | -
Thiamin hydrolase | H2O + Thiamin => H+ + Toxopyrimidine + 4-Methyl-5--2-hydroxyethyl-thiazole | cytosol | 3.5.99.2 | 52242_._7_._peg_._2125 | -
ATP:4-amino-5-hydroxymethyl-2-methylpyrimidine 5-phosphotransferase | ATP + Toxopyrimidine <=> ADP + H+ + 4-Amino-5-phosphomethyl-2-methylpyrimidine | cytosol | 2.7.1.49 | 52242_._7_._peg_._848 | -
ATP:4-amino-2-methyl-5-phosphomethylpyrimidine phosphotransferase | ATP + H+ + 4-Amino-5-phosphomethyl-2-methylpyrimidine <=> ADP + 4-Amino-2-methyl-5-diphosphomethylpyrimidine | cytosol | 2.7.4.7 | 52242_._7_._peg_._848 | -
1-Deoxy-D-xylulose-5-phosphate pyruvate-lyase (carboxylating) | Pyruvate + H+ + Glyceraldehyde3-phosphate => CO2 + 1-deoxy-D-xylulose5-phosphate | cytosol | 2.2.1.7 | 52242_._7_._peg_._1500 | -

Genes: 52242_._7_._peg_._848, 52242_._7_._peg_._471, 52242_._7_._peg_._2125, 52242_._7_._peg_._1500, 52242_._7_._peg_._1739